One subsystem of Lactobacillus ruminis S23 (Tjmoutinho/Lactobacillus), a genome-scale metabolic model of Ligilactobacillus ruminis S23: 36 reactions and 34 genes.
The model file names no subsystems; reactions are grouped by the subsystem or pathway that their identifiers have in BiGG, VMH, KEGG or MetaCyc, so a group may be only a fragment of its pathway.

- ATP + CMP + H+ ⇌ ADP + CDP in the cytosol. ATP:CMP phosphotransferase (EC 2.7.4.14, 2.7.4.25), encoded by 1402207_._4_._peg_._2011.
- CDP + trdrd → H2O + dCDP + trdox in the cytosol. 2'-Deoxycytidine diphosphate:oxidized-thioredoxin 2'-oxidoreductase (EC 1.17.4.1), encoded by 1402207_._4_._peg_._1149 and 1402207_._4_._peg_._1150 and 1402207_._4_._peg_._1151.
- ATP + H+ + dCMP ⇌ ADP + dCDP in the cytosol. ATP:dCMP phosphotransferase (EC 2.7.4.14, 2.7.4.25), encoded by 1402207_._4_._peg_._2011.
- NADPH + H+ + trdox ⇌ NADP + trdrd in the cytosol. NADPH:oxidized-thioredoxin oxidoreductase (EC 1.6.4.5, 1.8.1.9), encoded by 1402207_._4_._peg_._1743 or 1402207_._4_._peg_._257.
- CTP + trdrd → H2O + dCTP + trdox in the cytosol. 2'-Deoxyuridine 5'-triphosphate:oxydized-thioredoxin 2'-oxidoreductase (EC 1.17.4.2), encoded by 1402207_._4_._peg_._511.
- UTP + trdrd → H2O + dUTP + trdox in the cytosol. 2'-Deoxyuridine 5'-triphosphate:oxydized-thioredoxin 2'-oxidoreductase (EC 1.17.4.2), encoded by 1402207_._4_._peg_._511.
- H2O + dUTP → PPi + 2 H+ + dUMP in the cytosol. dUTP nucleotidohydrolase (EC 3.6.1.19, 3.6.1.23), encoded by 1402207_._4_._peg_._1145 or 1402207_._4_._peg_._719.
- ATP + Deoxyuridine ⇌ ADP + H+ + dUMP in the cytosol. ATP:deoxyuridine 5'-phosphotransferase (EC 2.7.1.21), encoded by 1402207_._4_._peg_._166.
- ATP + H+ + dUMP ⇌ ADP + dUDP in the cytosol. ATP:dUMP phosphotransferase (EC 2.7.4.4, 2.7.4.9), encoded by 1402207_._4_._peg_._58.
- 5-10-Methylenetetrahydrofolate + dUMP → dTMP + Dihydrofolate in the cytosol. 5,10-Methylenetetrahydrofolate:dUMP C-methyltransferase (EC 2.1.1.45), encoded by 1402207_._4_._peg_._479.
- ATP + Thymidine ⇌ ADP + H+ + dTMP in the cytosol. ATP:thymidine 5'-phosphotransferase (EC 2.7.1.21), encoded by 1402207_._4_._peg_._166.
- ATP + H+ + dTMP ⇌ ADP + dTDP in the cytosol. ATP:dTMP phosphotransferase (EC 2.7.4.12, 2.7.4.13, 2.7.4.9), encoded by 1402207_._4_._peg_._401.
- UDP + trdrd → H2O + dUDP + trdox in the cytosol. 2'-Deoxyuridine 5'-diphosphate:oxidized-thioredoxin 2'-oxidoreductase (EC 1.17.4.1), encoded by 1402207_._4_._peg_._1149 and 1402207_._4_._peg_._1150 and 1402207_._4_._peg_._1151.
- H2O + H+ + dCMP → NH3 + dUMP in the cytosol. dCMP aminohydrolase (EC 3.5.4.12), encoded by 1402207_._4_._peg_._806.
- H2O + S-Dihydroorotate ⇌ H+ + N-Carbamoyl-L-aspartate in the cytosol. (S)-Dihydroorotate amidohydrolase (EC 3.5.2.3), encoded by 1402207_._4_._peg_._1213 or 1402207_._4_._peg_._195.
- ITP + Cytidine ⇌ CMP + H+ + IDP in the cytosol. ITP:cytidine 5'-phosphotransferase (EC 2.7.1.48), encoded by 1402207_._4_._peg_._2011.
- ITP + Uridine ⇌ H+ + IDP + UMP in the cytosol. ITP:uridine 5'-phosphotransferase (EC 2.7.1.48), encoded by 1402207_._4_._peg_._884.
- GTP + Uridine ⇌ GDP + H+ + UMP in the cytosol. GTP:uridine 5'-phosphotransferase (EC 2.7.1.48), encoded by 1402207_._4_._peg_._884.
- ATP + H+ + UMP ⇌ ADP + UDP in the cytosol. ATP:UMP phosphotransferase (EC 2.7.4.14, 2.7.4.22, 2.7.4.4), encoded by 1402207_._4_._peg_._1830 or 1402207_._4_._peg_._58.
- ATP + Uridine ⇌ ADP + H+ + UMP in the cytosol. ATP:uridine 5'-phosphotransferase (EC 2.7.1.48), encoded by 1402207_._4_._peg_._884.
- GTP + Cytidine ⇌ GDP + CMP + H+ in the cytosol. GTP:cytidine 5'-phosphotransferase (EC 2.7.1.-, 2.7.1.48), encoded by 1402207_._4_._peg_._884.
- NAD + Hydrouracil ⇌ NADH + H+ + Uracil in the cytosol. 5,6-Dihydrouracil:NAD+ oxidoreductase (EC 1.3.1.1), encoded by 1402207_._4_._peg_._116.
- Uracil + ribose-5-phosphate → H2O + Pseudouridine 5'-phosphate in the cytosol. uracil hydro-lyase (adding D-ribose 5-phosphate;pseudouridine-5'-phosphate-forming) (EC 3.2.-.-, 4.2.1.70), encoded by 1402207_._4_._peg_._1216 and 1402207_._4_._peg_._1518 and 1402207_._4_._peg_._1576.
- Uracil + PRPP → PPi + H+ + UMP in the cytosol. UMP:diphosphate phospho-alpha-D-ribosyltransferase (EC 2.4.2.9), encoded by 1402207_._4_._peg_._1215 and 1402207_._4_._peg_._170.
- H2O + ATP + L-Glutamine + UTP → ADP + Phosphate + L-Glutamate + CTP + 2 H+ in the cytosol. UTP:L-glutamine amido-ligase (ADP-forming) (EC 6.3.4.2), encoded by 1402207_._4_._peg_._2080 or 1402207_._4_._peg_._670.
- ATP + NH3 + UTP ⇌ ADP + Phosphate + CTP + 2 H+ in the cytosol. UTP:ammonia ligase(ADP-forming) (EC 6.3.4.2), encoded by 1402207_._4_._peg_._2080 or 1402207_._4_._peg_._670.
- H2O + 2 ATP + L-Glutamine + H2CO3 → 2 ADP + Phosphate + L-Glutamate + 2 H+ + Carbamoylphosphate in the cytosol. hydrogen-carbonate:L-glutamine amido-ligase (ADP-forming, carbamate-phosphorylating) (EC 6.3.5.5), encoded by 1402207_._4_._peg_._196 and 1402207_._4_._peg_._197.
- L-Aspartate + Carbamoylphosphate → Phosphate + H+ + N-Carbamoyl-L-aspartate in the cytosol. Carbamoyl-phosphate:L-aspartate carbamoyltransferase (EC 2.1.3.2), encoded by 1402207_._4_._peg_._1214.
- ATP + Cytidine ⇌ ADP + CMP + H+ in the cytosol. ATP:cytidine 5'-phosphotransferase (EC 2.7.1.-, 2.7.1.213, 2.7.1.48), encoded by 1402207_._4_._peg_._884.
- UTP + Cytidine ⇌ UDP + CMP + H+ in the cytosol. UTP:cytidine 5'-phosphotransferase (EC 2.7.1.48), encoded by 1402207_._4_._peg_._884.
- H2O + H+ + Deoxycytidine → NH3 + Deoxyuridine in the cytosol. Deoxycytidine aminohydrolase (EC 3.5.4.14, 3.5.4.5), encoded by 1402207_._4_._peg_._380.
- H2O + H+ + Cytidine → NH3 + Uridine in the cytosol. Cytidine aminohydrolase (EC 3.5.4.5), encoded by 1402207_._4_._peg_._380.
- NAD + Dihydrothymine ⇌ NADH + H+ + Thymine in the cytosol. 5,6-Dihydrothymine:NAD+ oxidoreductase (EC 1.3.1.1), encoded by 1402207_._4_._peg_._116.
- O2 + S-Dihydroorotate → H2O2 + Orotate in the cytosol. (S)-dihydroorotate:fumarate oxidoreductase (EC 1.3.3.1, 1.3.98.1), no gene assigned.
- PRPP + Orotate → PPi + H+ + Orotidylic acid in the cytosol. Orotidine-5'-phosphate:diphosphate phospho-alpha-D-ribosyl-transferase (EC 2.4.2.10), encoded by (1402207_._4_._peg_._1010 or 1402207_._4_._peg_._200) or 1402207_._4_._peg_._1233.
- H+ + Orotidylic acid → CO2 + UMP in the cytosol. orotidine-5'-phosphate carboxy-lyase (UMP-forming) (EC 4.1.1.23), encoded by 1402207_._4_._peg_._199.

Genes: 1402207_._4_._peg_._2011, 1402207_._4_._peg_._511, 1402207_._4_._peg_._199, 1402207_._4_._peg_._806, 1402207_._4_._peg_._1010, 1402207_._4_._peg_._200, 1402207_._4_._peg_._1233, 1402207_._4_._peg_._1213, 1402207_._4_._peg_._195, 1402207_._4_._peg_._884, 1402207_._4_._peg_._166, 1402207_._4_._peg_._116, 1402207_._4_._peg_._1216, 1402207_._4_._peg_._1518, 1402207_._4_._peg_._1576, 1402207_._4_._peg_._1215, 1402207_._4_._peg_._170, 1402207_._4_._peg_._2080, 1402207_._4_._peg_._670, 1402207_._4_._peg_._1214, 1402207_._4_._peg_._196, 1402207_._4_._peg_._197, 1402207_._4_._peg_._58, 1402207_._4_._peg_._380, 1402207_._4_._peg_._1149, 1402207_._4_._peg_._1150, 1402207_._4_._peg_._1151, 1402207_._4_._peg_._1830, 1402207_._4_._peg_._1145, 1402207_._4_._peg_._719, 1402207_._4_._peg_._401, 1402207_._4_._peg_._1743, 1402207_._4_._peg_._257, 1402207_._4_._peg_._479

Subsystem: Pyrimidine metabolism